Gut microbiome atlas model msp_0713: Glycerolipid metabolism
Organism: [Clostridium] citroniae (metagenomic species pangenome msp_0713)
10 reactions.
The model file names no subsystems; reactions are grouped by the subsystem or pathway that their identifiers have in BiGG, VMH, KEGG or MetaCyc, so a group may be only a fragment of its pathway.

- ATP + Glycerone => ADP + Glycerone-phosphate in the cytosol. ATP:glycerone phosphotransferase (EC 2.7.1.29), no gene assigned.
- NADH + H+ + D-Glyceraldehyde => NAD + Glycerol in the cytosol. Glycerol:NAD+ oxidoreductase (EC 1.1.1.1, 1.1.1.2, 1.1.1.21, 1.1.1.72), no gene assigned.
- ATP + Glycerol => ADP + Glycerol-3-phosphate in the cytosol. ATP:glycerol 3-phosphotransferase (EC 2.7.1.30), no gene assigned.
- Glycerol-3-phosphate + Acyl-CoA => CoA + 1-Acyl-sn-glycerol 3-phosphate in the cytosol. acyl-CoA:sn-glycerol-3-phosphate 1-O-acyltransferase (EC 2.3.1.15), no gene assigned.
- 1-Acyl-sn-glycerol 3-phosphate + Acyl-CoA => CoA + 1,2-diacyl-sn-glycerol 3-phosphate in the cytosol. 1-acylglycerol-3-phosphate O-acyltransferase (EC 2.3.1.51), no gene assigned.
- NADPH + H+ + D-Glyceraldehyde => NADP + Glycerol in the cytosol. Glycerol:NADP+ oxidoreductase (EC 1.1.1.1, 1.1.1.2, 1.1.1.21, 1.1.1.72), no gene assigned.
- NADH + H+ + 3-Hydroxypropanal => NAD + 1,3-Propanediol in the cytosol. propane-1,3-diol:NAD+ 1-oxidoreductase (EC 1.1.1.202), no gene assigned.
- Phosphatidylglycerol + Diglucosyl-diacylglycerol <=> 1,2-Diacyl-sn-glycerol + Glycerophosphoglycoglycerolipid in the cytosol. Phosphatidylglycerol:membrane-derived-oligosaccharide-D-glucose (EC 2.7.8.20), no gene assigned.
- UDP-6-sulfoquinovose + 1,2-Diacyl-sn-glycerol <=> UDP + SQDG in the cytosol. UDP-sulfoquinovose:diacylglycerol alpha-D-sulfoquinovosyltransferase (EC 2.4.1.-), no gene assigned.
- H2O + DGDG => Galactose + MGDG in the cytosol. Digalactosyl-diacylglycerol galactohydrolase (EC 3.2.1.22), no gene assigned.